iPfu, Genome-scale metabolic model of Pyrococcus furiosus Strain DSM 3638 (zhanglab/GEM-iPfu), a genome-scale metabolic model of an organism or community that the file does not name: subsystems with one or two reactions

"DMSO reduction"
1. Abiotic processes involved in DMSO reduction (CysDmso)
   2 L-Cysteine (Cys-L) + Dimethyl sulfoxide <-> H2O + L-Cystine + Dimethyl sulfide  (cytosol)
   Evidence: PMID 26727899

"transport"
1. Maltodextrin ABC transporter (MaltodextrinABC)
   H2O [cytosol] + ATP [cytosol] + Maltodextrin(n=4) [extracellular space] -> ADP [cytosol] + Phosphate [cytosol] + Maltodextrin(n=4) [cytosol]
   Genes: PF1933 and PF1936 and PF1937 and PF1938
   Evidence: PMID 15803655
2. Inositol phosphate transport via ABC system (inoABC)
   H2O [cytosol] + ATP [cytosol] + Inositol 1-phosphate [extracellular space] -> ADP [cytosol] + Phosphate [cytosol] + Inositol 1-phosphate [cytosol]
   Genes: PF0119 and PF0118 and PF0117

"Nitrogen metabolism"
1. ammonia:NAD+ oxidoreductase (R00143), EC 1.7.99.1
   H2O + NAD + Ammonia <-> NADH + Proton (H+) + Hydroxylamine  (cytosol)
   Genes: PF0692
   Note: "not using NADH directly, but electron-transferring (ec 1.7.99.1, see R00284)"

"Glutamine Metabolism, Nicotinate and Nicotinamide Metabolism"
1. NAD synthetase (R00189), EC 6.3.1.5
   ATP + Ammonia + Deamino-NAD+ -> NAD + Diphosphate + AMP  (cytosol)
   Genes: PF0098

"Cysteine and Serine metabolism"
1. AMP:diphosphate phospho-D-ribosyltransferase (R00190), EC 2.4.2.7, 2.4.2.8
   Diphosphate + AMP <-> 5-Phospho-alpha-D-ribose 1-diphosphate (PRPP) + Adenine  (cytosol)
   Genes: PF1735

"Central carbon metabolism, Citrate cycle, Pyruvate metabolism"
1. NADP-dependent malic enzyme (MAE) (R00216), EC 1.1.1.40
   NADP + L-Malate <-> NADPH + CO2 + Pyruvate (Pyr) + Proton (H+)  (cytosol)
   Genes: PF1026
   Evidence: PMID 15876562
2. 2-oxoglutarate:ferredoxin oxidoreductases (OGOR) (R01197), EC 1.2.7.3, 1.2.7.11
   CO2 + 2 Proton (H+) + Succinyl-CoA (SucCoA) + 2 Reduced ferredoxin (2[4Fe-4S]) (Fdred) <-> Coenzyme A (CoA) + 2-Oxoglutarate (Akg) + 2 Oxidized ferredoxin (2[4Fe-4S]) (Fdox)  (cytosol)
   Genes: PF1767 and (PF1770 or PF1773) and (PF1769 or PF1772) and (PF1768 or PF1771)
   Evidence: PMID 8830683, 11265457, 25506719

"Branch-chain amino acids metabolism, Valine, leucine and isoleucine metabolism, Butanoate metabolism, C5-Branched dibasic acid metabolism"
1. pyruvate:pyruvate acetaldehydetransferase (decarboxylating) (R00226), EC 2.2.1.6
   2 Pyruvate (Pyr) -> CO2 + (S)-2-Acetolactate  (cytosol)
   Genes: PF0935
   Evidence: PMID 26721637
   Note: "TPP-dependent enzymatic reaction (R00014+R04672)"

"Central carbon metabolism, Glycolysis or Gluconeogenesis, amino acid degradation"
1. ADP-dependent Acetate:CoA synthetase (ACS1-A, ACS4-A, ACS5-A) (R00229), EC 6.2.1.13
   ADP + Phosphate + Acetyl-CoA (AcCoA) -> ATP + Coenzyme A (CoA) + Acetate  (cytosol)
   Genes: PF1837 and (PF1838 or PF1085 or PF1540)
   Evidence: PMID 24669200
2. GTP-dependent Acetate:CoA synthetase (ACS1-G, ACS4-G, ACS5-G) (R00229-G), EC 6.2.1.13
   Phosphate + Acetyl-CoA (AcCoA) + GDP -> Coenzyme A (CoA) + Acetate + GTP  (cytosol)
   Genes: PF1787 and (PF1838 or PF1085 or PF1540)
   Evidence: PMID 24669200

"Glutamine Metabolism"
1. L-Glutamate:ammonia ligase (ADP-forming) (R00253), EC 6.3.1.2
   ATP + Ammonia + L-Glutamic acid (Glu-L) -> ADP + Phosphate + L-Glutamine (Gln-L)  (cytosol)
   Genes: PF0450

"Alanine, aspartate and glutamate metabolism"
1. Alanine aminotransferase (AlaAT) (R00258), EC 2.6.1.2
   2-Oxoglutarate (Akg) + L-Alanine (Ala-L) <-> Pyruvate (Pyr) + L-Glutamic acid (Glu-L)  (cytosol)
   Genes: PF1497
   Evidence: PMID 10762259
2. L-Aspartate:2-oxoglutarate aminotransferase (AspAT) (R00355), EC 2.6.1.1
   2-Oxoglutarate (Akg) + L-Aspartic acid (Asp-L) <-> L-Glutamic acid (Glu-L) + Oxaloacetate (Oaa)  (cytosol)
   Genes: PF1702
   Evidence: PMID 15803651

"Alanine, aspartate and glutamate metabolism, CoA biosynthesis"
1. L-glutamate 1-carboxy-lyase (GAD) (R00261), EC 4.1.1.15
   L-Glutamic acid (Glu-L) -> CO2 + 4-Aminobutanoate  (cytosol)
   Genes: PF1159
   Evidence: PMID 24415726
   Note: "change this reaction from bidirectional to mon-directional (CO2-producing only) based on PMID 24415726"
2. Archaeal L-aspartate 1-carboxy-lyase (ADC) (R00489), EC 4.1.1.11
   L-Aspartic acid (Asp-L) -> CO2 + beta-Alanine (Ala-beta)  (cytosol)
   Genes: PF1159
   Evidence: PMID 24415726
   Note: "change this reaction from bidirectional to mon-directional (CO2-producing only) based on PMID 24415726"

"Purine metabolism"
1. ATP:GMP phosphotransferase (R00332), EC 2.7.4.8
   ATP + GMP <-> ADP + GDP  (cytosol)
   Note: "Gapfilling reaction when check GTP(C00044)"

"Pyruvate metabolism"
1. Archaeal phosphoenolpyruvate carboxylases (R00345), EC 4.1.1.31
   H2O + CO2 + Phosphoenolpyruvate (PEP) -> Phosphate + Oxaloacetate (Oaa)  (cytosol)
   Genes: PF1975
   Evidence: PMID 15262949

"Central carbon metabolism, Citrate cycle, Glyoxylate and dicarboxylate metabolism"
1. Citrate synthase (CS) (R00351), EC 2.3.3.1
   Coenzyme A (CoA) + Citrate <-> H2O + Acetyl-CoA (AcCoA) + Oxaloacetate (Oaa)  (cytosol)
   Genes: PF0203
   Evidence: PMID 19520720, 8532683
   Note: "(pro-S)-carboxymethyl-forming (ec 2.3.3.1)"

"Glycine and Theronine metaboism"
1. Acetyl-CoA:glycine C-acetyltransferase (Kbl) (R00371), EC 2.3.1.29
   Acetyl-CoA (AcCoA) + L-Glycine (Gly-L) <-> Coenzyme A (CoA) + L-2-Amino-3-oxobutanoic acid (AOB)  (cytosol)
   Genes: PF0265
   Evidence: PMID 27857065
2. L-threonine:NAD+ oxidoreductase (Tdh) (R01465), EC 1.1.1.103
   NAD + L-Threonine (Thr-L) -> NADH + Proton (H+) + L-2-Amino-3-oxobutanoic acid (AOB)  (cytosol)
   Genes: PF0991
   Evidence: PMID 27857065

"Central carbon metabolism, Citrate cycle, amino acid degradation"
1. ADP-depedent Succinate:CoA synthetase (ACS3-A) (R00405), EC 6.2.1.13
   ADP + Phosphate + Succinyl-CoA (SucCoA) -> ATP + Coenzyme A (CoA) + Succinate  (cytosol)
   Genes: PF1837 and PF0233
   Evidence: PMID 24669200
2. GDP-dependent Succinate:CoA synthetase (ACS3-G) (R00405-G), EC 6.2.1.13
   Phosphate + GDP + Succinyl-CoA (SucCoA) -> Coenzyme A (CoA) + Succinate + GTP  (cytosol)
   Genes: PF1787 and PF0233
   Evidence: PMID 24669200

"Pyrimidine metabolism"
1. Cytidine-5-monophosphate phosphoribohydrolase (R00510), EC 3.2.2.10
   H2O + CMP -> alpha-D-Ribose 5-phosphate (R5P) + Cytosine  (cytosol)
   Genes: PF0166
2. (S)-dihydroorotate:NAD+ oxidoreductase (R01869), EC 1.3.1.14
   NAD + (S)-Dihydroorotate <-> NADH + Proton (H+) + Orotate  (cytosol)
   Genes: PF1539

"Glyoxylate and dicarboxylate metabolism, Methane metabolism"
1. formate:NAD+ oxidoreductase (R00519), EC 1.17.1.9
   NAD + Formate (For) <-> NADH + CO2 + Proton (H+)  (cytosol)
   Genes: PF1521
   Evidence: PMID 24318960
   Note: "Pyrococcus furiosus, cannot utilize formate as a source of H2 (pmid:24318960), so Pfu doesnt have the function of fdh or fhl; PF1521 is the ortholog gene of TON_0281 in fdh/fhl complex in Thermococcus onnurineus."

"Monobactam biosynthesis, Sulfur metabolism"
1. ATP:sulfate adenylyltransferase (R00529), EC 2.7.7.4
   ATP + Sulfate -> Diphosphate + Adenosine 5'-phosphosulfate  (cytosol)
   Genes: PF1221 and PF1220

"Pyrimidine metabolism, Alanine, aspartate and glutamate metabolism"
1. HCO3-:L-glutamine amido-ligase (ADP-forming, carbamate-phosphorylating) (R00575), EC 6.3.5.5
   H2O + 2 ATP + L-Glutamine (Gln-L) + Proton (H+) + Bicarbonate -> 2 ADP + Phosphate + L-Glutamic acid (Glu-L) + Carbamoyl phosphate (Cbp)  (cytosol)
   Genes: PF1714 and PF1713
   Evidence: PMID 19900465
   Note: "multi-step reaction (see R00256+R10948+R10949+R01395)"

"Glycine, serine and threonine metabolism, Methane metabolism, Carbon metabolism"
1. Phosphoserine phosphatase (SerB) (R00582), EC 3.1.3.3
   H2O + O-Phospho-L-serine (Pser) -> Phosphate + L-Serine (Ser-L)  (cytosol)
   Genes: PF1921
   Evidence: PMID 27857065

"Central carbon metabolism, Citrate cycle"
1. NAD-isocitrate dehydrogenase (R00709), EC 1.1.1.41
   NAD + Isocitrate <-> NADH + CO2 + 2-Oxoglutarate (Akg) + Proton (H+)  (cytosol)
   Genes: PF0202
   Evidence: PMID 12209263
   Note: "The literature clarified the preference of this enzyme in Pfu is NAD, different from the cannonical NADP-IDH identified in Ecoli, however KEGG annotated this gene as the NADP-IDH (1.1.1.42)."
2. Fumarate (FumAB) (R01082), EC 4.2.1.2
   L-Malate <-> H2O + Fumarate  (cytosol)
   Genes: PF1754 and PF1755
   Evidence: PMID 19520720
   Note: "PF1755 and PF1754 were shown to form a [4Fe\u20134S]-cluster containing heterodimeric enzyme, able to catalyse the reversible hydratation of fumarate."

"Glyoxylate and dicarboxylate metabolism"
1. Glycolate:NAD+ oxidoreductase (R00717), EC 1.1.1.26
   NAD + Glycolate <-> NADH + Glyoxylate + Proton (H+)  (cytosol)
   Genes: PF0319

"Alanine, aspartate and glutamate metabolism, Amino sugar and nucleotide sugar metabolism"
1. L-glutamine:D-fructose-6-phosphate isomerase (deaminating) (R00768), EC 2.6.1.16
   L-Glutamine (Gln-L) + D-Fructose 6-phosphate (F6P) <-> L-Glutamic acid (Glu-L) + D-Glucosamine 6-phosphate  (cytosol)
   Genes: PF0362 or PF0157

"sulfur metabolism"
1. non-enzymatic sulfur reaction (R00864)
   Sulfur + Sulfite <-> Proton (H+) + Thiosulfate  (cytosol)

"Cysteine and methionine metabolism, One carbon pool by folate"
1. Homocysteine methyltransferase (Methionine synthase) (MetE) (R00946), EC 2.1.1.13
   L-Homocysteine + 5-Methyltetrahydrofolate <-> L-Methionine (Met-L) + 5,6,7,8-Tetrahydrofolate (THF)  (cytosol)
   Genes: PF1269
   Evidence: PMID 10469143

"Galactose metabolism, Amino sugar and nucleotide sugar metabolism"
1. ATP:alpha-D-galactose 1-phosphotransferase (R01092), EC 2.7.1.6
   ATP + alpha-D-Galactose <-> ADP + alpha-D-Galactose 1-phosphate  (cytosol)
   Genes: PF0445
2. UDP-glucose:alpha-D-galactose-1-phosphate uridylyltransferase (R00955), EC 2.7.7.12
   UDPglucose + alpha-D-Galactose 1-phosphate <-> UDP galactose + D-Glucose 1-phosphate (G1P)  (cytosol)
   Genes: PF0441

"Glycan biosynthesis"
1. UDP-N-acetyl-D-glucosamine:dolichyl-phosphate N-acetyl-D-glucosamine phosphotransferase (R01007), EC 2.7.8.15
   UDP-N-acetyl-D-glucosamine + Dolichyl phosphate <-> UMP + N-Acetyl-D-glucosaminyldiphosphodolichol  (cytosol)
   Genes: PF0394
2. GDP mannose:dolichyl-phosphate O-beta-D-mannosyltransferase (R01009), EC 2.4.1.83
   GDP-D-mannose + Dolichyl phosphate <-> GDP + Dolichyl phosphate D-mannose  (cytosol)
   Genes: PF1606

"Central carbon metabolism, Pentose phosphate pathway, Nucleotide metabolism, Purine metabolism"
1. D-Ribose 1,5-phosphomutase (R01057), EC 5.4.2.2, 5.4.2.7
   alpha-D-Ribose 1-phosphate (R1P) <-> alpha-D-Ribose 5-phosphate (R5P)  (cytosol)
   Genes: PF0588

"Arginine biosynthesis, Alanine, aspartate and glutamate metabolism"
1. L-Citrulline:L-aspartate ligase (AMP-forming) (R01954), EC 6.3.4.5
   ATP + L-Aspartic acid (Asp-L) + L-Citrulline (Clt) <-> Diphosphate + AMP + N-(L-Arginino)succinate  (cytosol)
   Genes: PF0207
2. 2-(Nomega-L-arginino)succinate arginine-lyase (fumarate-forming) (R01086), EC 4.3.2.1
   N-(L-Arginino)succinate <-> L-Arginine (Arg-L) + Fumarate  (cytosol)
   Genes: PF0208

"Branch-chain amino acids metabolism, Valine, leucine and isoleucine metabolism, Pyruvate metabolism"
1. 2-Isopropylmalate synthase (LeuA) (R01213), EC 2.3.3.13
   H2O + Acetyl-CoA (AcCoA) + 2-Oxoisovalerate (OxoIV) -> Coenzyme A (CoA) + 3-Carboxy-3-hydroxy-4-methylpentanoate  (cytosol)
   Genes: PF0941 or PF0937 or PF1678
   Evidence: PMID 17767731
   Note: "PF0937 and PF0941 are homologs to PF1678"

"Pantothenate and CoA biosynthesis"
1. 2-dehydropantoate formaldehyde-lyase (3-methyl-2-oxobutanoate-forming) (R01216), EC 2.1.2.11, 4.1.2.12
   2-Dehydropantoate (DHPA) <-> Formaldehyde (FA) + 2-Oxoisovalerate (OxoIV)  (cytosol)
   Genes: PF1143
   Evidence: PMID 23941541
   Note: "KPHMT have activity for the recombinant TK0363 protein (Tk\u2010KPHMT) with 2\u2010oxoisovalerate and N5, N10\u2010methylenetetrahydrofolate (as R01226) or formaldehyde (as R01216) at 85\u00b0C in Thermococcus kodakarensis."
2. Ketopantoate hydroxymethyltransferase (KPHMT) (R01226), EC 2.1.2.11
   H2O + 2-Oxoisovalerate (OxoIV) + 5,10-Methylenetetrahydrofolate (MLTHF) <-> 5,6,7,8-Tetrahydrofolate (THF) + 2-Dehydropantoate (DHPA)  (cytosol)
   Genes: PF1143
   Evidence: PMID 23941541
   Note: "KPHMT have activity for the recombinant TK0363 protein (Tk\u2010KPHMT) with 2\u2010oxoisovalerate and N5, N10\u2010methylenetetrahydrofolate (as R01226) or formaldehyde (as R01216) at 85\u00b0C in Thermococcus kodakarensis."

"One carbon pool by folate"
1. 5-methyltetrahydrofolate:NAD+ oxidoreductase (R07168), EC 1.5.1.20
   NAD + 5-Methyltetrahydrofolate <-> NADH + Proton (H+) + 5,10-Methylenetetrahydrofolate (MLTHF)  (cytosol)
   Note: "This reaction were needed to convert C00143 to C00440. C00440 is the essential cofactor for the methionine synthesis reaction R00946. This function can use various reducing cofactor, such as NADH (R07168), NADPH (R01224) or Fdred (R01217)."
2. 5,10-methylenetetrahydrofolate:NAD+ oxidoreductase (R01218), EC 1.5.1.5
   NAD + 5,10-Methylenetetrahydrofolate (MLTHF) <-> NADH + 5,10-Methenyltetrahydrofolate  (cytosol)
   Note: "to fill the gap in one carbon folate pool, for the production of C00445."

"Central carbon metabolism, Citrate cycle, Glyoxylate and dicarboxylate metabolism, Carbon fixation pathways in prokaryotes"
1. Citrate hydrolyase (Aconitase) (R01325), EC 4.2.1.3
   Citrate -> H2O + cis-Aconitate  (cytosol)
   Genes: PF0201
   Evidence: PMID 19520720
   Note: "The aconitase PF0201 contained an Fe\u2013S cluster, and catalysed the conversion from citrate to isocitrate."
2. Isocitrate synthase (Aconitase) (R01900), EC 4.2.1.3
   H2O + cis-Aconitate -> Isocitrate  (cytosol)
   Genes: PF0201
   Evidence: PMID 19520720
   Note: "The aconitase PF0201 contained an Fe\u2013S cluster, and catalysed the conversion from citrate to isocitrate."

"Valine, leucine and isoleucine biosynthesis"
1. Spontaneous 4-methyl-2-oxopentanoate carboxylation (R01652)
   (2S)-2-Isopropyl-3-oxosuccinate -> CO2 + 4-Methyl-2-oxopentanoate  (cytosol)
   Evidence: PMID 17449626
   Note: "change its direction from bidirectional to monodirectional (CO2 producing only) based on PMID 17449626"

"Aromatic amino acid biosynthesis, Phenylalanine, tyrosine and tryptophan biosynthesis, Novobiocin biosynthesis"
1. Prephenate dehydrogenase (PDH) (R01728), EC 1.3.1.12
   NAD + Prephenate <-> NADH + CO2 + Proton (H+) + 3-(4-Hydroxyphenyl)pyruvate  (cytosol)
   Genes: PF1704 or PF1703
   Evidence: PMID 15803651, 18086209
   Note: "PF1704 may be a paralog of PF1703 with identity of 0.36."

"Nucleotide metabolism, DMSO reduction"
1. NADPH:oxidized-thioredoxin oxidoreductase (TrxR) (R02016), EC 1.8.1.9
   NADPH + Proton (H+) + Oxidized thioredoxin -> NADP + Reduced thioredoxin  (cytosol)
   Genes: PF1422
   Evidence: PMID 26727899

"Lysine degradation"
1. (S)-2-amino-6-oxohexanoate hydro-lyase (spontaneous) (R02317)
   H2O + (S)-2,3,4,5-Tetrahydropyridine-2-carboxylate <-> L-2-Aminoadipate 6-semialdehyde  (cytosol)

"Styrene degradation"
1. 2-phenylacetamide amidohydrolase (R02540), EC 3.5.1.4
   H2O + 2-Phenylacetamide -> Ammonia + Phenylacetic acid  (cytosol)
   Genes: PF1099
2. AMID5 (R05551), EC 3.5.1.4
   H2O + Acrylamide -> Ammonia + Acrylic acid  (cytosol)
   Genes: PF1099

"Butanoate metabolism"
1. Pfu AdhC/Pfu AdhD (R02946_yz), EC 1.1.1.4
   NADH + Proton (H+) + Acetoin -> NAD + 2,3-Butanediol  (cytosol)
   Genes: PF1960 or PF0991
   Evidence: PMID 16463078, 16391048

"Coenzyme A Biosynthesis, Pantothenate and CoA biosynthesis"
1. ATP:pantetheine-4-phosphate adenylyltransferase (R03035), EC 2.7.7.3
   ATP + Pantetheine 4'-phosphate -> Diphosphate + Dephospho-CoA  (cytosol)
   Genes: PF1084

"Tryptophan metabolism"
1. Indole-3-acetamide amidohydrolase (R03096), EC 3.5.1.4, 3.5.1.-
   H2O + (Indol-3-yl)acetamide -> Ammonia + Indole-3-acetate  (cytosol)
   Genes: PF1099

"Methionine Metabolism"
1. L-Methionine:tRNAMet ligase (AMP-forming) (R03659), EC 6.1.1.10
   ATP + L-Methionine (Met-L) + tRNA(Met) <-> Diphosphate + AMP + L-Methionyl-tRNA (Met)  (cytosol)
   Genes: PF1030
2. ADP-dependent Thioglycolate:CoA synthetase (ACS1-A, ACS5-A) (acs9), EC 6.2.1.13
   ADP + Phosphate + Thioglycolyl-CoA -> ATP + Coenzyme A (CoA) + Thioglycolate  (cytosol)
   Genes: PF1837 and (PF1838 or PF1540)
   Evidence: PMID 24669200

"Amino Acid Metabolism"
1. S-Adenosyl-L-methionine:2-(3-carboxy-3-aminopropyl)-L-histidine methyltransferase (R04481), EC 2.1.1.98
   S-Adenosyl-L-methionine (SAM) + 2-(3-Carboxy-3-aminopropyl)-L-histidine <-> S-Adenosyl-L-homocysteine + 2-[3-Carboxy-3-(methylammonio)propyl]-L-histidine  (cytosol)
   Genes: PF0595

"Tyrosine metabolism"
1. 3,4-dihydroxyphenylethyleneglycol:NAD+ oxidoreductase (R04880), EC 1.1.1.1
   NAD + 3,4-Dihydroxyphenylethyleneglycol <-> NADH + Proton (H+) + 3,4-Dihydroxymandelaldehyde  (cytosol)
   Genes: PF0608 and PF0075

"Selenocompound metabolism"
1. ATP:selenate adenylyltransferase (R04929), EC 2.7.7.4
   ATP + Selenate <-> Diphosphate + Adenylylselenate  (cytosol)
   Genes: PF1221 and PF1220

"Ubiquinone and other terpenoid-quinone biosynthesis"
1. rxn03391 (R04983), EC 2.1.1.201
   S-Adenosyl-L-methionine (SAM) + 2-Hexaprenyl-6-methoxy-1,4-benzoquinone <-> S-Adenosyl-L-homocysteine + 2-Hexaprenyl-3-methyl-6-methoxy-1,4-benzoquinone  (cytosol)
   Genes: PF0728
2. rxn04674 (R06859), EC 2.1.1.163
   S-Adenosyl-L-methionine (SAM) + 2-Phytyl-1,4-naphthoquinone -> S-Adenosyl-L-homocysteine + Phylloquinone  (cytosol)
   Genes: PF0728
   Note: "demethylphylloquinone methyltransferase; MenG UbiE"

["Ubiquinone and other terpenoid-quinone biosynthesis", "Biosynthesis of secondary metabolites"]
1. R04990, EC 2.1.1.201
   S-Adenosyl-L-methionine (SAM) + 2-Octaprenyl-6-methoxy-1,4-benzoquinone <-> S-Adenosyl-L-homocysteine + 2-Octaprenyl-3-methyl-6-methoxy-1,4-benzoquinone  (cytosol)
   Genes: PF0728

"Valine, leucine and isoleucine degradation"
1. 3-Hydroxy-2-methylpropanoate:NAD+ oxidoreductase (R05066), EC 1.1.1.31
   NAD + (S)-3-Hydroxyisobutyrate <-> NADH + Proton (H+) + (S)-Methylmalonate semialdehyde  (cytosol)
   Genes: PF0716

"Aminobenzoate degradation"
1. Acylamide aminohydrolase (R05590), EC 3.5.1.4
   H2O + Benzamide <-> Ammonia + Benzoate  (cytosol)
   Genes: PF1099

"Naphthalene degradation"
1. 1-hydroxymethylnaphthalene:NAD+ oxidoreductase (R06917), EC 1.1.1.1
   NAD + 1-Hydroxymethylnaphthalene -> NADH + Proton (H+) + 1-Naphthaldehyde  (cytosol)
   Genes: PF0608 and PF0075
2. (2-naphthyl)methanol:NAD+ oxidoreductase (R06927), EC 1.1.1.1
   NAD + (2-Naphthyl)methanol -> NADH + Proton (H+) + 2-Naphthaldehyde  (cytosol)
   Genes: PF0608 and PF0075

"Sulfur metabolism"
1. AMP,sulfite:thioredoxin-disulfide oxidoreductase (R07176)
   AMP + Sulfite + Oxidized thioredoxin <-> Adenosine 5'-phosphosulfate + Reduced thioredoxin  (cytosol)
   Genes: PF1952

"Nucleotide metabolism, Purine Metabolism"
1. 5-amino-1-(5-phospho-D-ribosyl)imidazole:carbon-dioxide ligase (ADP-forming) (R07404_H), EC 6.3.4.18
   ATP + Proton (H+) + Bicarbonate + 5-amino-1-(5-phospho-D-ribosyl)imidazole -> ADP + Phosphate + 5-Carboxyamino-1-(5-phospho-D-ribosyl)imidazole  (cytosol)
   Genes: PF0426

"Methane metabolism"
1. rxn07849 (R08060), EC 1.2.7.12
   H2O + Formylmethanofuran <-> Formate (For) + Methanofuran  (cytosol)
   Genes: PF0913

"Vitamin and cofactor biosynthesis, Riboflavin metabolism"
1. FADH2:NAD+ oxidoreductase (R09748), EC 1.5.1.36, 1.5.1.37, 1.5.1.45
   NADH + Flavin adenine dinucleotide oxidized (FAD) + Proton (H+) <-> NAD + Flavin adenine dinucleotide reduced (FADH2)  (cytosol)
   Note: "to fill the gap of producing FADH2."

"Monobactam biosynthesis, Lysine biosynthesis"
1. L-aspartate-4-semialdehyde hydro-lyase [adding pyruvate and cyclizing (R10147), EC 4.3.3.7
   Pyruvate (Pyr) + L-Aspartate 4-semialdehyde -> H2O + (2S,4S)-4-Hydroxy-2,3,4,5-tetrahydrodipicolinate  (cytosol)
   Genes: PF0657

"Lipoic acid metabolism"
1. lipoyl-carrier protein]-L-lysine:lipoate ligase (AMP-forming) (R11143), EC 6.3.1.20
   ATP + Apoprotein + (R)-Lipoate <-> Diphosphate + AMP + Protein N6-(lipoyl)lysine  (cytosol)
   Genes: PF1374

"Arginine Metabolism"
1. non-enzymatic urea transporter (TP_urea)
   Urea [cytosol] <-> Urea [extracellular space]
   Note: "urea can go out of the cell"

"Acetoin production"
1. Spontaneous Acetoin production from acetolactate (acetoin_prod)
   (S)-2-Acetolactate -> CO2 + Acetoin  (cytosol)
   Evidence: PMID 26721637
   Note: "production confirmed based on experimental data in PMID 26721637"

"Cysteine and Cysteine and methionine metabolism"
1. L-Cysteine:2-oxoglutarate aminotransferase (BcAT) (cysAT), EC 2.6.1.-
   2-Oxoglutarate (Akg) + L-Cysteine (Cys-L) <-> L-Glutamic acid (Glu-L) + Mercaptopyruvate  (cytosol)
   Genes: PF0121
   Evidence: PMID 24687296

"Lipid Cell Wall Metabolism"
1. digeranyl-sn-glycerol-1-phospho-3'-sn-glycerol phosphatase (dggpgp)
   H2O + 2,3-di-O-geranyl-sn-glycerol-1-phospho-3’-sn-glycerol phosphate <-> Phosphate + 2,3-di-O-geranyl-sn-glycerol-1-phospho-3’-sn-glycerol  (cytosol)

"Energy Metabolism"
1. Bifunctional NADH-denpendent ferredoxin NADP oxidoreductase I (NfnI) (nfn1)
   NADH + 2 NADP + Proton (H+) + 2 Reduced ferredoxin (2[4Fe-4S]) (Fdred) -> NAD + 2 NADPH + 2 Oxidized ferredoxin (2[4Fe-4S]) (Fdox)  (cytosol)
   Genes: PF1328 and PF1327
   Evidence: PMID 28705933